One subsystem of 525284.18 (emmamglass/bacterialvaginosis_interactions), a genome-scale metabolic model of Gardnerella vaginalis ATCC 14019: 3 reactions and 2 genes.
The model file names no subsystems; reactions are grouped by the subsystem or pathway that their identifiers have in BiGG, VMH, KEGG or MetaCyc, so a group may be only a fragment of its pathway.
The model names genes by KEGG entries, such as gvg:HMPREF0421_20574. These are probably homologs, not this organism's own genes.

1. Acetate Kinase (Ec:2.7.2.1), EC 2.7.2.15
   ATP + Acetate <=> Acetylphosphate + ADP  (cytosol)
   Genes: gvg:HMPREF0421_20574

2. Acetyl-Coa:Phosphate Acetyltransferase, EC 2.3.1.8
   Phosphate + Acetyl-CoA <=> CoA + Acetylphosphate  (cytosol)
   Genes: gvg:HMPREF0421_20575

3. Cysteamine:oxygen oxidoreductase, EC 1.13.11.19
   Cysteamine + O2 <=> H+ + Hypotaurine  (cytosol)

Genes: gvg:HMPREF0421_20574, gvg:HMPREF0421_20575

Subsystem: Taurine and hypotaurine metabolism